MetaCyc:NAD de novo biosynthesis I in an organism or community that the file does not name
Subsystem of Model Exported from COBRA Toolbox (emilpaulitz/PCM), a genome-scale metabolic model of an organism or community that the file does not name. It holds 6 reactions and 2 genes.

1. L-aspartate:oxygen oxidoreductase (R00481), EC 1.4.3.16
   O2, oxygen + Aspartate + 1.56284 prot_G01391 => Hydrogen peroxide + iminoaspartate  (chloroplast)
   Genes: ATZin9_5G22570

2. Quinolinate synthase (QS_h), EC 2.5.1.72
   glycerone phosphate + iminoaspartate + 22.8986 prot_G01359 => 2 H2O, water + Orthophosphate + H+, proton + quinolinate  (chloroplast)
   Genes: ATZin9_5G48800

3. deamido-NAD+:L-glutamine amido-ligase (AMP-forming) (R00257), EC 6.3.5.1
   H2O, water + Adenosine 5-triphosphate + Glutamine + Deamino-NAD+ + 0.447453 prot_standard => Adenosine 5-monophosphate + Diphosphate, Pyrophosphate + Glutamate + H+, proton + Nicotinamide adenine dinucleotide  (chloroplast)
   Note: Evidence and GPR from Uniprot or BRENDA

4. quinolinic acid phosphoribosyltransferase (QAPRTase_h), EC 2.4.2.19
   2 H+, proton + quinolinate + 5-Phosphoribosyl 1-pyrophosphate + 0.447453 prot_standard => Diphosphate, Pyrophosphate + CO2, carbon dioxide + Nicotinic acid ribonucleotide  (chloroplast)

5. ATP:nicotinamide-nucleotide adenylyltransferase (R03005), EC 2.7.7.1, 2.7.7.18
   Adenosine 5-triphosphate + H+, proton + Nicotinic acid ribonucleotide + 0.447453 prot_standard => Diphosphate, Pyrophosphate + Deamino-NAD+  (chloroplast)
   Note: Evidence and GPR from Uniprot or BRENDA

6. deamido-NAD+:ammonia ligase (AMP-forming) (R00189), EC 6.3.1.5, 6.3.5.1
   Adenosine 5-triphosphate + Deamino-NAD+ + Ammonia + 0.447453 prot_standard => Adenosine 5-monophosphate + Diphosphate, Pyrophosphate + H+, proton + Nicotinamide adenine dinucleotide  (chloroplast)
   Note: Evidence and GPR from Uniprot or BRENDA